One subsystem of Lactobacillus rhamnosus strain Lrh45 (Tjmoutinho/Lactobacillus), a genome-scale metabolic model of Lacticaseibacillus rhamnosus: 8 reactions and 8 genes.
The model file names no subsystems; reactions are grouped by the subsystem or pathway that their identifiers have in BiGG, VMH, KEGG or MetaCyc, so a group may be only a fragment of its pathway.

1. (R)-Glycerate:NAD+ oxidoreductase, EC 1.1.1.60
   NAD + Glycerate <-> NADH + H+ + Tartronate semialdehyde  (cytosol)
   Genes: 47715_._174_._peg_._2997 or 47715_._174_._peg_._2997

2. (R)-Glycerate:NADP+ oxidoreductase, EC 1.1.1.60
   NADP + Glycerate <-> NADPH + H+ + Tartronate semialdehyde  (cytosol)
   Genes: 47715_._174_._peg_._2997 or 47715_._174_._peg_._2997

3. glycine synthase, EC 1.4.4.2, 1.8.1.4, 2.1.2.10
   NAD + Glycine + Tetrahydrofolate <-> NADH + CO2 + NH3 + 5-10-Methylenetetrahydrofolate  (cytosol)
   Genes: 47715_._174_._peg_._3579

4. 4-hydroxy-2-oxoglutarate glyoxylate-lyase (pyruvate-forming), EC 4.1.3.16, 4.1.3.42
   4-Hydroxy-2-oxoglutarate <-> Pyruvate + Glyoxalate  (cytosol)
   Genes: ((47715_._174_._peg_._184 or 47715_._174_._peg_._191) and 47715_._174_._peg_._191) or 47715_._174_._peg_._191

5. Glycolate:NADP+ oxidoreductase, EC 1.1.1.26, 1.1.1.79
   NADP + Glycolate <-> NADPH + Glyoxalate + H+  (cytosol)
   Genes: 47715_._174_._peg_._2505 and 47715_._174_._peg_._2505

6. Glycolate:NAD+ oxidoreductase, EC 1.1.1.26, 1.1.1.29, 1.1.99.14
   NAD + Glycolate <-> NADH + Glyoxalate + H+  (cytosol)
   Genes: (47715_._174_._peg_._2505 and 47715_._174_._peg_._2505) or 47715_._174_._peg_._2505

7. 2-Phosphoglycolate phosphohydrolase, EC 3.1.3.18
   H2O + 2-Phosphoglycolate -> Phosphate + Glycolate  (cytosol)
   Genes: 47715_._174_._peg_._2264

8. hydroxypyruvate carboxy-lyase (glycolaldehyde-forming), EC 4.1.1.40
   H+ + Hydroxypyruvate <-> CO2 + Glycolaldehyde  (cytosol)
   Genes: 47715_._174_._peg_._2259 or 47715_._174_._peg_._2260

Subsystem: Glyoxylate and dicarboxylate metabolism